One subsystem of GCA_003697165.2 (dienerlab/2026_strain_course), a genome-scale metabolic model of an organism or community that the file does not name: 3 reactions and 1 gene.

- UDP-glucose ⇌ UDP-galactose in the cytosol. UDPglucose 4-epimerase (EC 5.1.3.2), encoded by CP033092_2_3102.
- UDP-N-acetylglucosamine ⇌ UDP-N-acetyl-D-galactosamine in the cytosol. UDP-N-acetyl-D-glucosamine 4-epimerase (EC 5.1.3.2), encoded by CP033092_2_3102.
- dTDPglucose ⇌ dTDP-galactose in the cytosol. dTDPglucose 4-epimerase (EC 5.1.3.2), encoded by CP033092_2_3102.

Subsystem: mycolyl-arabinogalactan-peptidoglycan complex biosynthesis